One subsystem of Lactobacillus plantarum strain UBA4900 (Tjmoutinho/Lactobacillus), a genome-scale metabolic model of Lactiplantibacillus plantarum: 7 reactions and 8 genes.
The model file names no subsystems; reactions are grouped by the subsystem or pathway that their identifiers have in BiGG, VMH, KEGG or MetaCyc, so a group may be only a fragment of its pathway.

reaction | equation | compartment | EC | gene rule | PMID
L-Tyrosine:2-oxoglutarate aminotransferase | 2-Oxoglutarate + L-Tyrosine <=> L-Glutamate + p-hydroxyphenylpyruvate | cytosol | 2.6.1.1, 2.6.1.5, 2.6.1.57 | (1590_._592_._peg_._1040 or 1590_._592_._peg_._1906 or 1590_._592_._peg_._2321 or 1590_._592_._peg_._2627 or 1590_._592_._peg_._2629 or 1590_._592_._peg_._270 or 1590_._592_._peg_._271) or 1590_._592_._peg_._320 | -
S-adenosyl-L-methionine:3-(all-trans-octaprenyl)benzene-1,2-diol 2-O-methyltransferase | S-Adenosyl-L-methionine + 2-Octaprenyl-6-hydroxyphenol => S-Adenosyl-homocysteine + H+ + 2-Octaprenyl-6-methoxyphenol | cytosol | 2.1.1.222 | - | -
rxn03397_c | S-Adenosyl-L-methionine + 2-Octaprenyl-6-methoxy-1,4-benzoquinone => S-Adenosyl-homocysteine + H+ + 2-Octaprenyl-3-methyl-6-methoxy-1,4-benzoquinone | cytosol | 2.1.1.201 | - | -
2-Octaprenyl-3-methyl-6-methoxy-1,4-benzoquinone ,NADPH2:oxygen oxidoreductase | NADPH + O2 + H+ + 2-Octaprenyl-3-methyl-6-methoxy-1,4-benzoquinone => H2O + NADP + 2-Octaprenyl-3-methyl-5-hydroxy-6-methoxy-1,4-benzoquinone | cytosol | 1.14.13.- | - | -
3-demethylubiquinone-9 3-o-methyltransferase | S-Adenosyl-L-methionine + 2-Octaprenyl-3-methyl-5-hydroxy-6-methoxy-1,4-benzoquinone => S-Adenosyl-homocysteine + H+ + Ubiquinone-8 | cytosol | 2.1.1.64 | - | -
all-trans-octaprenyl-diphosphate:4-hydroxybenzoate 3-octaprenyltransferase | 4-Hydroxybenzoate + Farnesylfarnesylgeraniol => PPi + H+ + 3-Octaprenyl-4-hydroxybenzoate | cytosol | 2.5.1.-, 2.5.1.39 | - | -
3-octaprenyl-4-hydroxybenzoate carboxy-lyase | H+ + 3-Octaprenyl-4-hydroxybenzoate => CO2 + 2-Octaprenylphenol | cytosol | 4.1.1.- | - | -

Genes: 1590_._592_._peg_._1040, 1590_._592_._peg_._1906, 1590_._592_._peg_._2321, 1590_._592_._peg_._2627, 1590_._592_._peg_._2629, 1590_._592_._peg_._270, 1590_._592_._peg_._271, 1590_._592_._peg_._320

Subsystem: Ubiquinone and other terpenoid-quinone biosynthesis